Pathway: Sulfur relay system - Micavibrio aeruginosavorus EPB
KEGG pathway man04122
Organism: Micavibrio aeruginosavorus EPB (Prokaryotes > Bacteria > Bdellovibrionota > Micavibrio)
Genes are placed on KEGG's reference pathway by orthology. The organism may not use every step.
Only part of this genome's gene assignments is listed here.
Class: Genetic Information Processing > Folding, sorting and degradation

Genes:
* A11S_1996: tRNA-uridine 2-sulfurtransferase [K00566; EC 2.8.1.13]
* A11S_1107: thiosulfate/3-mercaptopyruvate sulfurtransferase [K01011; EC 2.8.1.1, 2.8.1.2]
* A11S_839: cyclic pyranopterin monophosphate synthase [K03637; EC 4.6.1.17]
* A11S_838: GTP 3',8-cyclase [K03639; EC 4.1.99.22]
* A11S_845: sulfur-carrier protein adenylyltransferase/sulfurtransferase [K21147; EC 2.7.7.80, 2.7.7.-, 2.8.1.11, 2.8.1.-]
